# Sulfur relay system - Mycobacterium tuberculosis Haarlem
KEGG pathway mtul04122
Organism: Mycobacterium tuberculosis Haarlem (Prokaryotes > Bacteria > Actinomycetota > Mycobacterium)
Projected from a reference pathway through KEGG orthologs, so not all of it need apply to this organism.
Class: Genetic Information Processing > Folding, sorting and degradation

## Interactions and regulation (reference wiring, genes placed by orthology)
  Key: -> activation, -| inhibition, => induced expression, =| repressed expression, --- binding, -+- dissociation, ..> indirect effect, -/- lost interaction, ... state change.
  TBHG_02954 [iscS] -> TBHG_03048 [TST] group (TBHG_03048 [TST], TBHG_03219 [TST], TBHG_00804 [TST], TBHG_02230 [TST])
  TBHG_03043 [moaD] group (TBHG_03043 [moaD], TBHG_01322 [moaD], TBHG_00856 [moaD], TBHG_03259 [moaX]) --- TBHG_03138 [moeZR]/TBHG_03047 [moeZR]
  TBHG_03043 [moaD] group -> TBHG_00854 [MOCS2B]/TBHG_03050 [MOCS2B]/TBHG_03259 [moaX]
  TBHG_02954 [iscS] -> TBHG_03138 [moeZR]/TBHG_03047 [moeZR]

## Genes
  TBHG_02954: cysteine desulfurase LscS [K04487; EC 2.8.1.7]
  TBHG_03048: thiosulfate sulfurtransferase CysA3 [K01011; EC 2.8.1.1, 2.8.1.2]
  TBHG_03219: thiosulfate sulfurtransferase SseA [K01011; EC 2.8.1.1, 2.8.1.2]
  TBHG_00804: thiosulfate sulfurtransferase CysA2 [K01011; EC 2.8.1.1, 2.8.1.2]
  TBHG_02230: thiosulfate sulfurtransferase SseB [K01011; EC 2.8.1.1, 2.8.1.2]
  TBHG_02953: tRNA (5-methylaminomethyl-2-thiouridylate)-methyltransferase TrmU [K00566; EC 2.8.1.13]
  TBHG_00854: molybdenum cofactor biosynthesis protein E2 MoaE2 [K03635; EC 2.8.1.12]
  TBHG_03050: molybdenum cofactor biosynthesis protein E1 MoaE1 [K03635; EC 2.8.1.12]
  TBHG_03262: molybdopterin cofactor biosynthesis protein A [K03639; EC 4.1.99.22]
  TBHG_03040: molybdenum cofactor biosynthesis protein A1 MoaA1 [K03639; EC 4.1.99.22]
  TBHG_00857: molybdenum cofactor biosynthesis protein A2 MoaA2 [K03639; EC 4.1.99.22]
  TBHG_03043: molybdenum cofactor biosynthesis protein D1 MoaD1 [K03636]
  TBHG_01322: sulfur carrier protein CysO [K03636]
  TBHG_00856: molybdenum cofactor biosynthesis protein D2 MoaD2 [K03636]
  TBHG_03259: MoaD-MoaE fusion protein MoaX [K21142; EC 2.8.1.12]
  TBHG_03138: molybdenum cofactor biosynthesis protein MoeB1 [K21147; EC 2.7.7.80, 2.7.7.-, 2.8.1.11, 2.8.1.-]
  TBHG_03047: molybdenum cofactor biosynthesis protein MoeB2 [K21147; EC 2.7.7.80, 2.7.7.-, 2.8.1.11, 2.8.1.-]
  TBHG_03260: molybdenum cofactor biosynthesis protein C3 MoaC3 [K03637; EC 4.6.1.17]
  TBHG_03042: molybdenum cofactor biosynthesis protein C1 MoaC1 [K03637; EC 4.6.1.17]
  TBHG_00852: molybdenum cofactor biosynthesis protein C2 MoaC2 [K03637; EC 4.6.1.17]
  TBHG_00412: thiamine biosynthesis protein ThiS [K03154]
  TBHG_01323: cysteine synthase B CysM [K21148; EC 2.5.1.113]
  TBHG_01321: hydrolase [K21140; EC 3.13.1.6]
